A KEGG organism pathway
Organism: Ruoffia tabacinasalis (Prokaryotes > Bacteria > Bacilli > Ruoffia)
Projected from a reference pathway through KEGG orthologs, so not all of it need apply to this organism.
Only part of this genome's gene assignments is listed here.

[Reaction sequence 1]
(1) beta-D-Glucose 6-phosphate <=> D-Glucono-1,5-lactone 6-phosphate. beta-D-Glucose 6-phosphate + NADP+ <=> D-Glucono-1,5-lactone 6-phosphate + NADPH + H+ (R02736, EC 1.1.1.363, 1.1.1.49). Catalysed by glucose-6-phosphate 1-dehydrogenase: zwf (VQP54_00555), zwf (VQP54_04335). Alternatively: beta-D-Glucose 6-phosphate + NAD+ <=> D-Glucono-1,5-lactone 6-phosphate + NADH + H+ (R10907, EC 1.1.1.363). Catalysed by glucose-6-phosphate 1-dehydrogenase: zwf.
(2) D-Glucono-1,5-lactone 6-phosphate <=> 6-Phospho-D-gluconate. D-Glucono-1,5-lactone 6-phosphate + H2O <=> 6-Phospho-D-gluconate (R02035, EC 3.1.1.31). Catalysed by 6-phosphogluconolactonase: VQP54_03015.
(3) 6-Phospho-D-gluconate <=> D-Ribulose 5-phosphate. 6-Phospho-D-gluconate + NADP+ <=> D-Ribulose 5-phosphate + CO2 + NADPH + H+ (R01528, EC 1.1.1.44). Catalysed by 6-phosphogluconate dehydrogenase: gndA (VQP54_00610). Alternatively: 6-Phospho-D-gluconate + NAD+ <=> D-Ribulose 5-phosphate + CO2 + NADH + H+ (R10221, EC 1.1.1.343). Catalysed by 6-phosphogluconate dehydrogenase: gndA.

[Reaction sequence 2 (genes listed for only part of it)]
(1) beta-D-Glucose 6-phosphate <=> D-Glucono-1,5-lactone 6-phosphate. Reaction R02736 (zwf), as in step 1 of reaction sequence 1. Alternatively: Reaction R10907 (zwf), as in step 1 of reaction sequence 1.
(2) D-Glucono-1,5-lactone 6-phosphate <=> 6-Phospho-D-gluconate. Reaction R02035 (VQP54_03015), as in step 2 of reaction sequence 1.
(3) 6-Phospho-D-gluconate <=> D-Ribulose 5-phosphate. Reaction R01528 (gndA), as in step 3 of reaction sequence 1. Alternatively: Reaction R10221 (gndA), as in step 3 of reaction sequence 1.
(4) D-Ribulose 5-phosphate <=> D-Xylulose 5-phosphate (R01529, EC 5.1.3.1). Catalysed by ribulose-phosphate 3-epimerase: rpe (VQP54_02115).
(5) From the product of step 3: D-Ribulose 5-phosphate <=> D-Ribose 5-phosphate. D-Ribose 5-phosphate <=> D-Ribulose 5-phosphate (R01056, EC 5.3.1.6). Catalysed by ribose 5-phosphate isomerase A: rpiA (VQP54_04265).
(6) D-Ribose 5-phosphate + D-Xylulose 5-phosphate <=> Sedoheptulose 7-phosphate + D-Glyceraldehyde 3-phosphate. Sedoheptulose 7-phosphate + D-Glyceraldehyde 3-phosphate <=> D-Ribose 5-phosphate + D-Xylulose 5-phosphate (R01641, EC 2.2.1.1). Catalysed by transketolase: tkt (VQP54_08375).
(7) Sedoheptulose 7-phosphate + D-Glyceraldehyde 3-phosphate <=> D-Erythrose 4-phosphate + D-Fructose 6-phosphate. Reaction R08575.
(8) D-Erythrose 4-phosphate + D-Xylulose 5-phosphate <=> D-Fructose 6-phosphate + D-Glyceraldehyde 3-phosphate. D-Fructose 6-phosphate + D-Glyceraldehyde 3-phosphate <=> D-Erythrose 4-phosphate + D-Xylulose 5-phosphate (R01067, EC 2.2.1.1). Catalysed by transketolase: tkt.
(9) D-Fructose 6-phosphate <=> alpha-D-Glucose 6-phosphate. Reaction R13199.
(10) alpha-D-Glucose 6-phosphate <=> beta-D-Glucose 6-phosphate. Reaction R02739.

[Further reactions]
- Acetyl-CoA <=> Malonyl-CoA. ATP + Acetyl-CoA + HCO3- <=> ADP + Orthophosphate + Malonyl-CoA (R00742, EC 6.4.1.2). Catalysed by acetyl-CoA carboxylase carboxyl transferase subunit beta: accD (VQP54_11650); acetyl-CoA carboxylase biotin carboxyl carrier protein: accB (VQP54_11635).
- Catechol <=> 2-Hydroxymuconate semialdehyde. Catechol + Oxygen <=> 2-Hydroxymuconate semialdehyde (R00816, EC 1.13.11.2). Catalysed by catechol 2,3-dioxygenase: VQP54_07685.
- 2-Hydroxy-2,4-pentadienoate <=> 4-Hydroxy-2-oxopentanoate. 2-Hydroxy-2,4-pentadienoate + H2O <=> 4-Hydroxy-2-oxopentanoate (R02601, EC 4.2.1.80). Catalysed by 2-keto-4-pentenoate hydratase: VQP54_04065.
- Acetaldehyde <=> Acetyl-CoA. Acetaldehyde + CoA + NAD+ <=> Acetyl-CoA + NADH + H+ (R00228, EC 1.2.1.10). Catalysed by acetaldehyde dehydrogenase / alcohol dehydrogenase: adhE (VQP54_03305).
- 4-Methylcatechol <=> 2-Hydroxy-5-methyl-cis,cis-muconic semialdehyde. 4-Methylcatechol + Oxygen <=> 2-Hydroxy-5-methyl-cis,cis-muconic semialdehyde (R05295, EC 1.13.11.2). Catalysed by catechol 2,3-dioxygenase: VQP54_07685.
- Pyruvate <=> Phosphoenolpyruvate. ATP + Pyruvate + Orthophosphate <=> AMP + Phosphoenolpyruvate + Diphosphate (R00206, EC 2.7.9.1). Catalysed by pyruvate, orthophosphate dikinase: ppdK (VQP54_02590).
- 3-Phospho-D-glyceroyl phosphate <=> D-Glyceraldehyde 3-phosphate. D-Glyceraldehyde 3-phosphate + Orthophosphate + NAD+ <=> 3-Phospho-D-glyceroyl phosphate + NADH + H+ (R01061, EC 1.2.1.12). Catalysed by glyceraldehyde 3-phosphate dehydrogenase (phosphorylating): gap (VQP54_11395).
- D-Glyceraldehyde 3-phosphate <=> Glycerone phosphate (R01015, EC 5.3.1.1). Catalysed by triosephosphate isomerase (TIM): tpiA (VQP54_11405).
- Glycine <=> L-Serine. 5,10-Methylenetetrahydrofolate + Glycine + H2O <=> Tetrahydrofolate + L-Serine (R00945, EC 2.1.2.1). Catalysed by glycine hydroxymethyltransferase: glyA (VQP54_02955).
- 2-Phospho-D-glycerate <=> Phosphoenolpyruvate. 2-Phospho-D-glycerate <=> Phosphoenolpyruvate + H2O (R00658, EC 4.2.1.11). Catalysed by enolase 1/2/3: eno (VQP54_11415).
- Acetyl phosphate <=> Acetyl-CoA. Acetyl-CoA + Orthophosphate <=> CoA + Acetyl phosphate (R00230, EC 2.3.1.8). Catalysed by phosphate acetyltransferase: pta (VQP54_04340).
- 5,10-Methylenetetrahydrofolate <=> 5-Methyltetrahydrofolate. 5-Methyltetrahydrofolate + NAD+ <=> 5,10-Methylenetetrahydrofolate + NADH + H+ (R07168, EC 1.5.1.54). Catalysed by methylenetetrahydrofolate reductase (NADH): metF (VQP54_10165).
- L-Aspartate <=> 4-Phospho-L-aspartate. ATP + L-Aspartate <=> ADP + 4-Phospho-L-aspartate (R00480, EC 2.7.2.4). Catalysed by aspartate kinase: VQP54_03905.
- D-Fructose 6-phosphate <=> D-Fructose 1,6-bisphosphate. ATP + D-Fructose 6-phosphate <=> ADP + D-Fructose 1,6-bisphosphate (R00756, EC 2.7.1.11). Catalysed by 6-phosphofructokinase 1: pfkA (VQP54_00740).
- Oxaloacetate <=> Phosphoenolpyruvate. ATP + Oxaloacetate <=> ADP + Phosphoenolpyruvate + CO2 (R00341, EC 4.1.1.49). Catalysed by phosphoenolpyruvate carboxykinase (ATP): VQP54_03545.
- Acetaldehyde <=> Acetate. Acetaldehyde + NAD+ + H2O <=> Acetate + NADH + H+ (R00710, EC 1.2.1.3). Catalysed by aldehyde dehydrogenase (NAD+): VQP54_10425.
- Pyruvate <=> Acetyl-CoA. Pyruvate + CoA + NAD+ <=> Acetyl-CoA + CO2 + NADH + H+ (R00209, EC 1.2.1.104). Catalysed by pyruvate dehydrogenase E1 component subunit alpha: pdhA (VQP54_11660); dihydrolipoyl dehydrogenase: lpdA (VQP54_11675).
- Pyruvate <=> Acetyl-CoA. Acetyl-CoA + Formate <=> CoA + Pyruvate (R00212, EC 2.3.1.54). Catalysed by formate C-acetyltransferase: pflB (VQP54_03315).
- 2-Oxoglutarate <=> Succinyl-CoA. 2-Oxoglutarate + CoA + NAD+ <=> Succinyl-CoA + CO2 + NADH + H+ (R08549, EC 1.2.1.105). Catalysed by dihydrolipoyl dehydrogenase: lpdA.
- Glycerone phosphate <=> Methylglyoxal. Glycerone phosphate <=> Methylglyoxal + Orthophosphate (R01016, EC 4.2.3.3). Catalysed by methylglyoxal synthase: mgsA (VQP54_01870).
- L-Serine <=> O-Acetyl-L-serine. L-Serine + Acetyl-CoA <=> O-Acetyl-L-serine + CoA (R00586, EC 2.3.1.30). Catalysed by serine O-acetyltransferase: epsC (VQP54_07595).
- Hydrogen sulfide + O-Acetyl-L-serine <=> Acetate + L-Cysteine. O-Acetyl-L-serine + Hydrogen sulfide <=> L-Cysteine + Acetate (R00897, EC 2.5.1.47). Catalysed by cysteine synthase: cysK (VQP54_07590).
- L-Serine <=> 5,10-Methylenetetrahydromethanopterin. L-Serine + 5,6,7,8-Tetrahydromethanopterin <=> 5,10-Methylenetetrahydromethanopterin + Glycine + H2O (R09099, EC 2.1.2.1). Catalysed by glycine hydroxymethyltransferase: glyA.
- 2-Phospho-D-glycerate <=> 3-Phospho-D-glycerate (R01518, EC 5.4.2.12). Catalysed by 2,3-bisphosphoglycerate-independent phosphoglycerate mutase: gpmI (VQP54_11410).
- 2,3-Dihydroxytoluene <=> 2-Hydroxy-6-keto-2,4-heptadienoate. 2,3-Dihydroxytoluene + Oxygen <=> 2-Hydroxy-6-keto-2,4-heptadienoate (R04089, EC 1.13.11.2). Catalysed by catechol 2,3-dioxygenase: VQP54_07685.
- L-Aspartate 4-semialdehyde <=> (2S,4S)-4-Hydroxy-2,3,4,5-tetrahydrodipicolinate. L-Aspartate 4-semialdehyde + Pyruvate <=> (2S,4S)-4-Hydroxy-2,3,4,5-tetrahydrodipicolinate + H2O (R10147, EC 4.3.3.7). Catalysed by 4-hydroxy-tetrahydrodipicolinate synthase: dapA (VQP54_02250).
- Ammonia <=> L-Glutamine. ATP + L-Glutamate + Ammonia <=> ADP + Orthophosphate + L-Glutamine (R00253, EC 6.3.1.2). Catalysed by glutamine synthetase: glnA (VQP54_05755), glnA (VQP54_06620).
- Acrylic acid <=> Acrylamide. Acrylic acid + Ammonia <=> Acrylamide + H2O (R05551, EC 3.5.1.4). Catalysed by amidase: VQP54_05480.
- D-Glucose 1-phosphate <=> UDP-glucose. UTP + D-Glucose 1-phosphate <=> Diphosphate + UDP-glucose (R00289, EC 2.7.7.9). Catalysed by UTP--glucose-1-phosphate uridylyltransferase: galU (VQP54_03700), galU (VQP54_08735), galU (VQP54_09230).
- Ethanol <=> Acetaldehyde. Ethanol + NAD+ <=> Acetaldehyde + NADH + H+ (R00754, EC 1.1.1.1). Catalysed by acetaldehyde dehydrogenase / alcohol dehydrogenase: adhE.
- alpha-D-Glucose <=> beta-D-Glucose (R01602, EC 5.1.3.3). Catalysed by aldose 1-epimerase: VQP54_08495.
- Butanal <=> Butanoyl-CoA. Butanal + CoA + NAD+ <=> Butanoyl-CoA + NADH + H+ (R01172, EC 1.2.1.10). Catalysed by acetaldehyde dehydrogenase / alcohol dehydrogenase: adhE.
- 2-Deoxy-5-keto-D-gluconic acid 6-phosphate <=> Glycerone phosphate. 2-Deoxy-5-keto-D-gluconic acid 6-phosphate <=> 3-Oxopropanoate + Glycerone phosphate (R05378, EC 4.1.2.29). Catalysed by 6-phospho-5-dehydro-2-deoxy-D-gluconate aldolase: fba (VQP54_07490).
- Benzoyl phosphate <=> Benzoate. Benzoyl phosphate + H2O <=> Benzoate + Orthophosphate (R01421, EC 3.6.1.7). Catalysed by acylphosphatase: VQP54_00630.
- L-Homoserine <=> O-Phospho-L-homoserine. ATP + L-Homoserine <=> ADP + O-Phospho-L-homoserine (R01771, EC 2.7.1.39). Catalysed by homoserine kinase: thrB (VQP54_03895).
- O-Phospho-L-homoserine <=> L-Threonine. O-Phospho-L-homoserine + H2O <=> L-Threonine + Orthophosphate (R01466, EC 4.2.3.1). Catalysed by threonine synthase: thrC (VQP54_04490).
- (S)-Lactate <=> Pyruvate. (S)-Lactate + NAD+ <=> Pyruvate + NADH + H+ (R00703, EC 1.1.1.27). Catalysed by L-lactate dehydrogenase: VQP54_04465.
- LL-2,6-Diaminoheptanedioate <=> meso-2,6-Diaminoheptanedioate (R02735, EC 5.1.1.7). Catalysed by diaminopimelate epimerase: dapF (VQP54_05760).
- meso-2,6-Diaminoheptanedioate <=> L-Lysine. meso-2,6-Diaminoheptanedioate <=> L-Lysine + CO2 (R00451, EC 4.1.1.20). Catalysed by diaminopimelate decarboxylase: lysA (VQP54_02255).
- O-Phospho-L-serine <=> 3-Phosphonooxypyruvate. O-Phospho-L-serine + 2-Oxoglutarate <=> 3-Phosphonooxypyruvate + L-Glutamate (R04173, EC 2.6.1.52). Catalysed by phosphoserine aminotransferase: serC (VQP54_06680).
- 2,3,4,5-Tetrahydrodipicolinate <=> (2S,4S)-4-Hydroxy-2,3,4,5-tetrahydrodipicolinate. 2,3,4,5-Tetrahydrodipicolinate + NAD+ + H2O <=> (2S,4S)-4-Hydroxy-2,3,4,5-tetrahydrodipicolinate + NADH + H+ (R04198, EC 1.17.1.8). Catalysed by 4-hydroxy-tetrahydrodipicolinate reductase: dapB (VQP54_02245).
- 2,3,4,5-Tetrahydrodipicolinate <=> (2S,4S)-4-Hydroxy-2,3,4,5-tetrahydrodipicolinate. 2,3,4,5-Tetrahydrodipicolinate + NADP+ + H2O <=> (2S,4S)-4-Hydroxy-2,3,4,5-tetrahydrodipicolinate + NADPH + H+ (R04199, EC 1.17.1.8). Catalysed by 4-hydroxy-tetrahydrodipicolinate reductase: dapB.
- 3-Sulfocatechol <=> 2-Hydroxymuconate. 3-Sulfocatechol + Oxygen + H2O <=> 2-Hydroxymuconate + Sulfite (R07795, EC 1.13.11.2). Catalysed by catechol 2,3-dioxygenase: VQP54_07685.
- Chloroacetaldehyde <=> Chloroacetic acid. Chloroacetaldehyde + NAD+ + H2O <=> Chloroacetic acid + NADH + H+ (R05286, EC 1.2.1.3). Catalysed by aldehyde dehydrogenase (NAD+): VQP54_10425.
- trans-3-Chloro-2-propene-1-ol <=> trans-3-Chloroallyl aldehyde. trans-3-Chloro-2-propene-1-ol + NAD+ <=> trans-3-Chloroallyl aldehyde + NADH + H+ (R05233, EC 1.1.1.1). Catalysed by acetaldehyde dehydrogenase / alcohol dehydrogenase: adhE.
- trans-3-Chloroallyl aldehyde <=> trans-3-Chloroacrylic acid. trans-3-Chloroallyl aldehyde + H2O <=> trans-3-Chloroacrylic acid + 2 H+ (R05237, EC 1.2.1.3). Catalysed by aldehyde dehydrogenase (NAD+): VQP54_10425.
- cis-3-Chloro-2-propene-1-ol <=> cis-3-Chloroallyl aldehyde. cis-3-Chloro-2-propene-1-ol + NAD+ <=> cis-3-Chloroallyl aldehyde + NADH + H+ (R05234, EC 1.1.1.1). Catalysed by acetaldehyde dehydrogenase / alcohol dehydrogenase: adhE.
- cis-3-Chloroallyl aldehyde <=> cis-3-Chloroacrylic acid. cis-3-Chloroallyl aldehyde + H2O <=> cis-3-Chloroacrylic acid + 2 H+ (R05238, EC 1.2.1.3). Catalysed by aldehyde dehydrogenase (NAD+): VQP54_10425.
- 3-Vinylcatechol <=> 2-Hydroxy-6-oxoocta-2,4,7-trienoate. 3-Vinylcatechol + Oxygen <=> 2-Hydroxy-6-oxoocta-2,4,7-trienoate (R05404, EC 1.13.11.2). Catalysed by catechol 2,3-dioxygenase: VQP54_07685.
- 4-Chlorocatechol <=> 5-Chloro-2-hydroxymuconic semialdehyde. 4-Chlorocatechol + Oxygen <=> 5-Chloro-2-hydroxymuconic semialdehyde (R05406, EC 1.13.11.2). Catalysed by catechol 2,3-dioxygenase: VQP54_07685.
- Lactoyl-CoA <=> (S)-Lactate. Lactoyl-CoA + Acetate <=> (S)-Lactate + Acetyl-CoA (R05508, EC 2.8.3.1). Catalysed by propionate CoA-transferase: VQP54_04785.
- 1-Hydroxymethylnaphthalene <=> 1-Naphthaldehyde. 1-Hydroxymethylnaphthalene + NAD+ <=> 1-Naphthaldehyde + NADH + H+ (R06917, EC 1.1.1.1). Catalysed by acetaldehyde dehydrogenase / alcohol dehydrogenase: adhE.
- (2-Naphthyl)methanol <=> 2-Naphthaldehyde. (2-Naphthyl)methanol + NAD+ <=> 2-Naphthaldehyde + NADH + H+ (R06927, EC 1.1.1.1). Catalysed by acetaldehyde dehydrogenase / alcohol dehydrogenase: adhE.
- 2-Phenylacetamide <=> Phenylacetic acid. 2-Phenylacetamide + H2O <=> Phenylacetic acid + Ammonia (R02540, EC 3.5.1.4). Catalysed by amidase: VQP54_05480.
- Benzamide <=> Benzoate. Benzamide + H2O <=> Benzoate + Ammonia (R05590, EC 3.5.1.4). Catalysed by amidase: VQP54_05480.

Name of this pathway: Microbial metabolism in diverse environments - Ruoffia tabacinasalis
KEGG pathway rtf01120
Class: Pathway map

[Modules complete in this genome]
- Pentose phosphate pathway, oxidative phase, glucose-6P => ribulose-5P (M00006)
- Phosphate acetyltransferase-acetate kinase pathway, acetyl-CoA => acetate (M00579)
